Metabolic pathways - Rhodococcus gordoniae (part 3 of 9)
KEGG pathway rgor01100
Organism: Rhodococcus gordoniae (Prokaryotes > Bacteria > Actinomycetota > Rhodococcus)
Projected from a reference pathway through KEGG orthologs, so not all of it need apply to this organism.

[Deoxyribonucleotide biosynthesis, ADP/GDP/CDP/UDP => dATP/dGTP/dCTP/dUTP (module M00053, complete in this genome)]
(5) New starting compound: CDP <=> dCDP. dCDP + Thioredoxin disulfide + H2O <=> Thioredoxin + CDP (R02024, EC 1.17.4.1). Catalysed by ribonucleoside-diphosphate reductase alpha chain: nrdE, NMQ04_16950; ribonucleoside-diphosphate reductase beta chain: NMQ04_00120, nrdF.
(6) dCDP <=> dCTP. ATP + dCDP <=> ADP + dCTP (R02326, EC 2.7.4.6). Catalysed by nucleoside-diphosphate kinase: ndk.
(7) New starting compound: UDP <=> dUDP. dUDP + Thioredoxin disulfide + H2O <=> Thioredoxin + UDP (R02018, EC 1.17.4.1). Catalysed by ribonucleoside-diphosphate reductase alpha chain: nrdE, NMQ04_16950; ribonucleoside-diphosphate reductase beta chain: NMQ04_00120, nrdF.
(8) dUDP <=> dUTP. ATP + dUDP <=> ADP + dUTP (R02331, EC 2.7.4.6). Catalysed by nucleoside-diphosphate kinase: ndk.

[Benzoate degradation, benzoate => catechol / methylbenzoate => methylcatechol (module M00551, complete in this genome)]
(1) Benzoate <=> (1R,6S)-1,6-Dihydroxycyclohexa-2,4-diene-1-carboxylate. Benzoate + NADH + H+ + Oxygen <=> (1R,6S)-1,6-Dihydroxycyclohexa-2,4-diene-1-carboxylate + NAD+ (R05621, EC 1.14.12.10). Catalysed by benzoate/toluate 1,2-dioxygenase subunit alpha: benA (NMQ04_19725); benzoate/toluate 1,2-dioxygenase subunit beta: benB (NMQ04_19730); benzoate/toluate 1,2-dioxygenase reductase component: benC (NMQ04_19735).
(2) (1R,6S)-1,6-Dihydroxycyclohexa-2,4-diene-1-carboxylate <=> Catechol. (1R,6S)-1,6-Dihydroxycyclohexa-2,4-diene-1-carboxylate + NAD+ <=> Catechol + NADH + CO2 + H+ (R00813, EC 1.3.1.25). Catalysed by dihydroxycyclohexadiene carboxylate dehydrogenase: benD (NMQ04_19740).
(3) New starting compound: Toluate <=> cis-1,2-Dihydroxy-4-methylcyclohexa-3,5-diene-1-carboxylate. Toluate + Oxygen + NADH + H+ <=> cis-1,2-Dihydroxy-4-methylcyclohexa-3,5-diene-1-carboxylate + NAD+ (R05290, EC 1.14.12.-). Catalysed by benzoate/toluate 1,2-dioxygenase subunit alpha: benA; benzoate/toluate 1,2-dioxygenase subunit beta: benB; benzoate/toluate 1,2-dioxygenase reductase component: benC.
(4) cis-1,2-Dihydroxy-4-methylcyclohexa-3,5-diene-1-carboxylate <=> 4-Methylcatechol. cis-1,2-Dihydroxy-4-methylcyclohexa-3,5-diene-1-carboxylate + NAD+ <=> 4-Methylcatechol + CO2 + NADH + H+ (R05292, EC 1.3.1.67). Catalysed by dihydroxycyclohexadiene carboxylate dehydrogenase: benD.
(5) New starting compound: o-Toluate <=> 1,2-Dihydroxy-6-methylcyclohexa-3,5-dienecarboxylate. o-Toluate + Oxygen + NADH + H+ <=> 1,2-Dihydroxy-6-methylcyclohexa-3,5-dienecarboxylate + NAD+ (R05428, EC 1.14.12.-). Catalysed by benzoate/toluate 1,2-dioxygenase subunit alpha: benA; benzoate/toluate 1,2-dioxygenase subunit beta: benB; benzoate/toluate 1,2-dioxygenase reductase component: benC.
(6) 1,2-Dihydroxy-6-methylcyclohexa-3,5-dienecarboxylate <=> 2,3-Dihydroxytoluene. 1,2-Dihydroxy-6-methylcyclohexa-3,5-dienecarboxylate + NAD+ <=> 2,3-Dihydroxytoluene + NADH + CO2 + H+ (R05314, EC 1.3.1.68). Catalysed by dihydroxycyclohexadiene carboxylate dehydrogenase: benD.
(7) New starting compound: m-Methylbenzoate <=> 1,6-Dihydroxy-5-methylcyclohexa-2,4-dienecarboxylate. m-Methylbenzoate + NADH + Oxygen + H+ <=> 1,6-Dihydroxy-5-methylcyclohexa-2,4-dienecarboxylate + NAD+ (R05665, EC 1.14.12.-). Catalysed by benzoate/toluate 1,2-dioxygenase subunit alpha: benA; benzoate/toluate 1,2-dioxygenase subunit beta: benB; benzoate/toluate 1,2-dioxygenase reductase component: benC.
(8) 1,6-Dihydroxy-5-methylcyclohexa-2,4-dienecarboxylate <=> 2,3-Dihydroxytoluene. 1,6-Dihydroxy-5-methylcyclohexa-2,4-dienecarboxylate + NAD+ <=> 2,3-Dihydroxytoluene + CO2 + NADH + H+ (R05309, EC 1.3.1.-). Catalysed by dihydroxycyclohexadiene carboxylate dehydrogenase: benD.

[Siroheme biosynthesis, glutamyl-tRNA => siroheme (module M00846, complete in this genome)]
(1) L-Glutamyl-tRNA(Glu) <=> (S)-4-Amino-5-oxopentanoate. Reaction R04109 (NMQ04_16105), as in step 1 of module M00926.
(2) (S)-4-Amino-5-oxopentanoate <=> 5-Aminolevulinate. Reaction R02272 (NMQ04_05050, hemL), as in step 2 of module M00926.
(3) 5-Aminolevulinate <=> Porphobilinogen. Reaction R00036 (hemB), as in step 3 of module M00926.
(4) Porphobilinogen <=> Hydroxymethylbilane. Reaction R00084 (hemC), as in step 4 of module M00926.
(5) Hydroxymethylbilane <=> Uroporphyrinogen III. Reaction R03165 (NMQ04_14215, NMQ04_16095), as in step 5 of module M00926.
(6) Uroporphyrinogen III <=> Precorrin 2. 2 S-Adenosyl-L-methionine + Uroporphyrinogen III <=> 2 S-Adenosyl-L-homocysteine + Precorrin 2 (R03194, EC 2.1.1.107). Catalysed by uroporphyrin-III C-methyltransferase / precorrin-2 dehydrogenase / sirohydrochlorin ferrochelatase: cobA (NMQ04_08575); uroporphyrinogen III methyltransferase / synthase: NMQ04_16095.
(7) Precorrin 2 <=> Sirohydrochlorin. Precorrin 2 + NAD+ <=> Sirohydrochlorin + NADH + H+ (R03947, EC 1.3.1.76). Catalysed by uroporphyrin-III C-methyltransferase / precorrin-2 dehydrogenase / sirohydrochlorin ferrochelatase: cobA.
(8) Sirohydrochlorin <=> Siroheme. Siroheme + 2 H+ <=> Fe2+ + Sirohydrochlorin (R02864, EC 4.99.1.4). Catalysed by uroporphyrin-III C-methyltransferase / precorrin-2 dehydrogenase / sirohydrochlorin ferrochelatase: cobA.

[Shikimate pathway, phosphoenolpyruvate + erythrose-4P => chorismate (module M00022, complete in this genome)]
(1) Phosphoenolpyruvate + D-Erythrose 4-phosphate <=> 2-Dehydro-3-deoxy-D-arabino-heptonate 7-phosphate. Phosphoenolpyruvate + D-Erythrose 4-phosphate + H2O <=> 2-Dehydro-3-deoxy-D-arabino-heptonate 7-phosphate + Orthophosphate (R01826, EC 2.5.1.54). Catalysed by 3-deoxy-7-phosphoheptulonate synthase: NMQ04_03795, NMQ04_12755.
(2) 2-Dehydro-3-deoxy-D-arabino-heptonate 7-phosphate <=> 3-Dehydroquinate. 2-Dehydro-3-deoxy-D-arabino-heptonate 7-phosphate <=> 3-Dehydroquinate + Orthophosphate (R03083, EC 4.2.3.4). Catalysed by 3-dehydroquinate synthase: aroB (NMQ04_09625).
(3) 3-Dehydroquinate <=> 3-Dehydroshikimate. 3-Dehydroquinate <=> 3-Dehydroshikimate + H2O (R03084, EC 4.2.1.10). Catalysed by 3-dehydroquinate dehydratase I: aroD (NMQ04_18195); 3-dehydroquinate dehydratase II: aroQ (NMQ04_16625).
(4) 3-Dehydroshikimate <=> Shikimate. Shikimate + NADP+ <=> 3-Dehydroshikimate + NADPH + H+ (R02413, EC 1.1.1.25). Catalysed by shikimate dehydrogenase: NMQ04_07220.
(5) Shikimate <=> Shikimate 3-phosphate. ATP + Shikimate <=> ADP + Shikimate 3-phosphate (R02412, EC 2.7.1.71). Catalysed by shikimate kinase: NMQ04_09620.
(6) Shikimate 3-phosphate <=> 5-O-(1-Carboxyvinyl)-3-phosphoshikimate. Phosphoenolpyruvate + Shikimate 3-phosphate <=> Orthophosphate + 5-O-(1-Carboxyvinyl)-3-phosphoshikimate (R03460, EC 2.5.1.19). Catalysed by 3-phosphoshikimate 1-carboxyvinyltransferase: aroA (NMQ04_14330).
(7) 5-O-(1-Carboxyvinyl)-3-phosphoshikimate <=> Chorismate. 5-O-(1-Carboxyvinyl)-3-phosphoshikimate <=> Chorismate + Orthophosphate (R01714, EC 4.2.3.5). Catalysed by chorismate synthase: aroC (NMQ04_09615).

[NAD biosynthesis, aspartate => quinolinate => NAD (module M00115, complete in this genome)]
(1) L-Aspartate <=> Iminoaspartate. L-Aspartate + Oxygen <=> Iminoaspartate + Hydrogen peroxide (R00481, EC 1.4.3.16). Catalysed by L-aspartate oxidase: NMQ04_12365. Alternatively: L-Aspartate + NAD+ <=> Iminoaspartate + NADH + H+ (R07410, EC 1.4.1.21). Catalysed by aspartate dehydrogenase: NMQ04_17710. Alternatively: L-Aspartate + NADP+ <=> Iminoaspartate + NADPH + H+ (R07407, EC 1.4.1.21). Catalysed by aspartate dehydrogenase: NMQ04_17710.
(2) Iminoaspartate <=> Quinolinate. Quinolinate + 2 H2O + Orthophosphate <=> Iminoaspartate + Glycerone phosphate (R04292, EC 2.5.1.72). Catalysed by quinolinate synthase: nadA (NMQ04_12370).
(3) Quinolinate <=> Nicotinate D-ribonucleotide. Nicotinate D-ribonucleotide + Diphosphate + CO2 <=> Quinolinate + 5-Phospho-alpha-D-ribose 1-diphosphate (R03348, EC 2.4.2.19). Catalysed by nicotinate-nucleotide pyrophosphorylase (carboxylating): nadC (NMQ04_12360).
(4) Nicotinate D-ribonucleotide <=> Deamino-NAD+. ATP + Nicotinate D-ribonucleotide <=> Diphosphate + Deamino-NAD+ (R03005, EC 2.7.7.1, 2.7.7.18). Catalysed by nicotinate-nucleotide adenylyltransferase: nadD (NMQ04_13465); HTH-type transcriptional regulator, transcriptional repressor of NAD biosynthesis genes: NMQ04_06925.
(5) Deamino-NAD+ <=> NAD+. ATP + Deamino-NAD+ + Ammonia <=> AMP + Diphosphate + NAD+ (R00189, EC 6.3.1.5). Catalysed by NAD+ synthase: nadE (NMQ04_13925).

[Pyrimidine deoxyribonucleotide biosynthesis, UDP => dTTP (module M00938, complete in this genome)]
(1) UDP <=> dUDP. Reaction R02018 (nrdE, NMQ04_16950, NMQ04_00120, nrdF), as in step 7 of module M00053.
(2) dUDP <=> dUTP. Reaction R02331 (ndk), as in step 8 of module M00053.
(3) dUTP <=> dUMP. dUTP + H2O <=> dUMP + Diphosphate (R02100, EC 3.6.1.23). Catalysed by dUTP diphosphatase: dut (NMQ04_09175).
(4) dUMP <=> dTMP. dUMP + 5,10-Methylenetetrahydrofolate <=> Dihydrofolate + dTMP (R02101, EC 2.1.1.45). Catalysed by thymidylate synthase: NMQ04_04500. Alternatively: 5,10-Methylenetetrahydrofolate + dUMP + NADPH + H+ <=> Tetrahydrofolate + dTMP + NADP+ (R06613, EC 2.1.1.148). Catalysed by thymidylate synthase (FAD): thyX (NMQ04_08800).
(5) dTMP <=> dTDP. ATP + dTMP <=> ADP + dTDP (R02094, EC 2.7.4.9). Catalysed by dTMP kinase: NMQ04_14405.
(6) dTDP <=> dTTP. ATP + dTDP <=> ADP + dTTP (R02093, EC 2.7.4.6). Catalysed by nucleoside-diphosphate kinase: ndk.

[UDP-MurNAc biosynthesis, Fru-6P => UDP-MurNAc (module M00995, complete in this genome)]
(1) D-Fructose 6-phosphate <=> D-Glucosamine 6-phosphate. L-Glutamine + D-Fructose 6-phosphate <=> L-Glutamate + D-Glucosamine 6-phosphate (R00768, EC 2.6.1.16). Catalysed by glutamine---fructose-6-phosphate transaminase (isomerizing): glmS (NMQ04_15090).
(2) D-Glucosamine 6-phosphate <=> alpha-D-Glucosamine 1-phosphate. alpha-D-Glucosamine 1-phosphate <=> D-Glucosamine 6-phosphate (R02060, EC 5.4.2.10). Catalysed by phosphoglucosamine mutase: glmM (NMQ04_15110).
(3) alpha-D-Glucosamine 1-phosphate <=> N-Acetyl-alpha-D-glucosamine 1-phosphate. Acetyl-CoA + alpha-D-Glucosamine 1-phosphate <=> CoA + N-Acetyl-alpha-D-glucosamine 1-phosphate (R05332, EC 2.3.1.157). Catalysed by bifunctional UDP-N-acetylglucosamine pyrophosphorylase / glucosamine-1-phosphate N-acetyltransferase: glmU (NMQ04_05010).
(4) N-Acetyl-alpha-D-glucosamine 1-phosphate <=> UDP-N-acetyl-alpha-D-glucosamine. UTP + N-Acetyl-alpha-D-glucosamine 1-phosphate <=> Diphosphate + UDP-N-acetyl-alpha-D-glucosamine (R00416, EC 2.7.7.23). Catalysed by bifunctional UDP-N-acetylglucosamine pyrophosphorylase / glucosamine-1-phosphate N-acetyltransferase: glmU.
(5) UDP-N-acetyl-alpha-D-glucosamine <=> UDP-N-acetyl-3-(1-carboxyvinyl)-D-glucosamine. Phosphoenolpyruvate + UDP-N-acetyl-alpha-D-glucosamine <=> UDP-N-acetyl-3-(1-carboxyvinyl)-D-glucosamine + Orthophosphate (R00660, EC 2.5.1.7). Catalysed by UDP-N-acetylglucosamine 1-carboxyvinyltransferase: murA (NMQ04_07455).
(6) UDP-N-acetyl-3-(1-carboxyvinyl)-D-glucosamine <=> UDP-N-acetylmuramate. UDP-N-acetylmuramate + NAD+ <=> UDP-N-acetyl-3-(1-carboxyvinyl)-D-glucosamine + NADH + H+ (R03191, EC 1.3.1.98). Catalysed by UDP-N-acetylmuramate dehydrogenase: NMQ04_16250. Alternatively: UDP-N-acetylmuramate + NADP+ <=> UDP-N-acetyl-3-(1-carboxyvinyl)-D-glucosamine + NADPH + H+ (R03192, EC 1.3.1.98). Catalysed by UDP-N-acetylmuramate dehydrogenase: NMQ04_16250.

[Methylcitrate cycle (module M00982, complete in this genome)]
(1) Oxaloacetate + Propanoyl-CoA <=> 2-Methylcitrate. 2-Methylcitrate + CoA <=> Propanoyl-CoA + Oxaloacetate + H2O (R00931, EC 2.3.3.5). Catalysed by 2-methylcitrate synthase: NMQ04_17080.
(2) 2-Methylcitrate <=> 2-Methyl-trans-aconitate. Reaction R11263. No gene is listed for this step.
(3) 2-Methyl-trans-aconitate <=> (Z)-But-2-ene-1,2,3-tricarboxylate. Reaction R11264. No gene is listed for this step.
Alternative to steps 2-3: 2-Methylcitrate <=> (Z)-But-2-ene-1,2,3-tricarboxylate. 2-Methylcitrate <=> (Z)-But-2-ene-1,2,3-tricarboxylate + H2O (R04424, EC 4.2.1.79). Catalysed by 2-methylcitrate dehydratase: NMQ04_17090.
(4) (Z)-But-2-ene-1,2,3-tricarboxylate <=> (2S,3R)-3-Hydroxybutane-1,2,3-tricarboxylate. (2S,3R)-3-Hydroxybutane-1,2,3-tricarboxylate <=> (Z)-But-2-ene-1,2,3-tricarboxylate + H2O (R04425, EC 4.2.1.99). Catalysed by aconitate hydratase A / 2-methylisocitrate dehydratase: NMQ04_06610, acnA.
(5) (2S,3R)-3-Hydroxybutane-1,2,3-tricarboxylate <=> Succinate. (2S,3R)-3-Hydroxybutane-1,2,3-tricarboxylate <=> Pyruvate + Succinate (R00409, EC 4.1.3.30). Catalysed by isocitrate/methylisocitrate lyase: aceA (NMQ04_16495); methylisocitrate lyase: prpB (NMQ04_17085).
(6) Succinate <=> Fumarate. Reaction R02164 (NMQ04_12455, sdhA, NMQ04_12450, NMQ04_14815, sdhC, NMQ04_14805), as in step 8 of module M00009.
(7) Fumarate <=> (S)-Malate. Reaction R01082 (NMQ04_05710, NMQ04_05380), as in step 9 of module M00009.
(8) (S)-Malate <=> Oxaloacetate. Reaction R00361 (mqo), as in step 10 of module M00009.

[Lycopene biosynthesis, geranylgeranyl-PP => lycopene (module M00097, complete in this genome)]
(1) Geranylgeranyl diphosphate <=> Prephytoene diphosphate. 2 Geranylgeranyl diphosphate <=> Diphosphate + Prephytoene diphosphate (R02065, EC 2.5.1.32). Catalysed by 15-cis-phytoene synthase: NMQ04_00515, NMQ04_12740.
(2) Prephytoene diphosphate <=> 15-cis-Phytoene. Prephytoene diphosphate <=> Diphosphate + 15-cis-Phytoene (R04218, EC 2.5.1.32). Catalysed by 15-cis-phytoene synthase: NMQ04_00515, NMQ04_12740.
(3) 15-cis-Phytoene <=> 15,9'-dicis-Phytofluene. Reaction R09653. No gene is listed for this step.
(4) 15,9'-dicis-Phytofluene <=> 9,15,9'-tricis-zeta-Carotene. Reaction R09654. No gene is listed for this step.
(5) 9,15,9'-tricis-zeta-Carotene <=> 9,9'-dicis-zeta-Carotene. Reaction R09655. No gene is listed for this step.
(6) 9,9'-dicis-zeta-Carotene <=> 7,9,9'-tricis-Neurosporene. Reaction R09656. No gene is listed for this step.
(7) 7,9,9'-tricis-Neurosporene <=> 7,9,7',9'-tetracis-Lycopene. Reaction R09658. No gene is listed for this step.
(8) 7,9,7',9'-tetracis-Lycopene <=> Lycopene. Reaction R07512. No gene is listed for this step.
(9) From the product of step 2: 15-cis-Phytoene <=> all-trans-Phytofluene. 15-cis-Phytoene + Acceptor <=> all-trans-Phytofluene + Reduced acceptor (R09692, EC 1.3.99.28, 1.3.99.29, 1.3.99.31). Catalysed by phytoene desaturase: crtI (NMQ04_00510), crtI (NMQ04_12730).
(10) all-trans-Phytofluene <=> all-trans-zeta-Carotene. all-trans-Phytofluene + Acceptor <=> all-trans-zeta-Carotene + Reduced acceptor (R04787, EC 1.3.99.28, 1.3.99.29, 1.3.99.31). Catalysed by phytoene desaturase: crtI.
(11) all-trans-zeta-Carotene <=> all-trans-Neurosporene. all-trans-zeta-Carotene + Reduced acceptor + Oxygen <=> all-trans-Neurosporene + 2 H2O + Acceptor (R04798, EC 1.3.99.26, 1.3.99.28, 1.3.99.31). Catalysed by phytoene desaturase: crtI.
(12) all-trans-Neurosporene <=> Lycopene. all-trans-Neurosporene + Reduced acceptor + Oxygen <=> Lycopene + Acceptor + 2 H2O (R04800, EC 1.3.99.26, 1.3.99.31). Catalysed by phytoene desaturase: crtI.

[Adenine ribonucleotide degradation, AMP => Urate (module M00958, complete in this genome)]
(1) AMP <=> IMP. Reaction R00181. No gene is listed for this step.
(2) IMP <=> Inosine. IMP + H2O <=> Inosine + Orthophosphate (R01126, EC 3.1.3.5). Catalysed by 5'-nucleotidase: NMQ04_01180; 5'-nucleotidase: NMQ04_10775; 5'/3'-nucleotidase: NMQ04_16415.
(3) From the substrate of step 1: AMP <=> Adenosine. AMP + H2O <=> Adenosine + Orthophosphate (R00183, EC 3.1.3.5). Catalysed by 5'-nucleotidase: NMQ04_01180; 5'-nucleotidase: NMQ04_10775; 5'/3'-nucleotidase: NMQ04_16415.
(4) Adenosine <=> Inosine. Adenosine + H2O <=> Inosine + Ammonia (R01560, EC 3.5.4.4). Catalysed by adenosine deaminase: NMQ04_14785; purine-nucleoside/S-methyl-5'-thioadenosine phosphorylase / adenosine deaminase: pgeF (NMQ04_12615).
(5) Inosine <=> Hypoxanthine. Inosine + Orthophosphate <=> Hypoxanthine + alpha-D-Ribose 1-phosphate (R01863, EC 2.4.2.1). Catalysed by purine-nucleoside phosphorylase: NMQ04_14740; purine-nucleoside/S-methyl-5'-thioadenosine phosphorylase / adenosine deaminase: pgeF; purine/pyrimidine-nucleoside phosphorylase: NMQ04_10700.
(6) Hypoxanthine <=> Xanthine. Hypoxanthine + NAD+ + H2O <=> Xanthine + NADH + H+ (R01768, EC 1.17.1.4). Catalysed by xanthine dehydrogenase YagR molybdenum-binding subunit: NMQ04_13880; xanthine dehydrogenase YagS FAD-binding subunit: NMQ04_13885; xanthine dehydrogenase YagT iron-sulfur-binding subunit: NMQ04_13890.
(7) Xanthine <=> Urate. Xanthine + NAD+ + H2O <=> Urate + NADH + H+ (R02103, EC 1.17.1.4). Catalysed by xanthine dehydrogenase YagR molybdenum-binding subunit: NMQ04_13880; xanthine dehydrogenase YagS FAD-binding subunit: NMQ04_13885; xanthine dehydrogenase YagT iron-sulfur-binding subunit: NMQ04_13890.

[Mycolic acid biosynthesis, meromycolic acid + alpha-carboxyacyl-CoA + trehalose => TMM => TDM/mAGP/GMM (module M00887, complete in this genome)]
(1) Very-long-chain acyl-CoA <=> Very-long-chain alpha-carboxyacyl-CoA. ATP + Very-long-chain acyl-CoA + HCO3- <=> ADP + Orthophosphate + Very-long-chain alpha-carboxyacyl-CoA (R13256, EC 6.4.1.-). Catalysed by acetyl-CoA/propionyl-CoA/long-chain acyl-CoA carboxylase, biotin carboxylase, biotin carboxyl carrier protein: NMQ04_14605; long-chain acyl-CoA carboxylase carboxyl transferase subunit: NMQ04_00845; propionyl-CoA/long-chain acyl-CoA carboxylase carboxyl transferase subunit: NMQ04_14570; acyl-CoA carboxylase epsilon subunit: NMQ04_14575.
(2) New starting compound: Meromycolic acid <=> Meromycoloyl-[acp Pks13]. ATP + Meromycolic acid + Acyl-carrier protein <=> AMP + Diphosphate + Meromycoloyl-[acp Pks13] (R13274, EC 6.2.1.-). Catalysed by fatty acyl-AMP ligase FadD32: fadD32 (NMQ04_00835).
(3) Meromycoloyl-[acp Pks13] + Very-long-chain alpha-carboxyacyl-CoA + alpha,alpha-Trehalose <=> Trehalose mycolic-beta-ketoester. Meromycoloyl-[acp] + Very-long-chain alpha-carboxyacyl-CoA + alpha,alpha-Trehalose <=> Trehalose mycolic-beta-ketoester + CoA + CO2 + Acyl-carrier protein (R13275). Catalysed by polyketide synthase 13: pks13 (NMQ04_00840).
(4) Trehalose mycolic-beta-ketoester <=> Trehalose monomycolate. Trehalose monomycolate + NADP+ <=> Trehalose mycolic-beta-ketoester + NADPH + H+ (R13276). Catalysed by mycolic acid reductase: cmrA (NMQ04_07740).
(5) Trehalose monomycolate <=> Trehalose dimycolate. 2 Trehalose monomycolate <=> alpha,alpha-Trehalose + Trehalose dimycolate (R13277, EC 2.3.1.122). Catalysed by diacylglycerol O-acyltransferase / trehalose O-mycolyltransferase / mycolyltransferase Ag85: NMQ04_00815, NMQ04_03720.
(6) From the product of step 4: Trehalose monomycolate <=> mAGP. Trehalose monomycolate + AGP <=> alpha,alpha-Trehalose + mAGP (R13278, EC 2.3.1.-). Catalysed by diacylglycerol O-acyltransferase / trehalose O-mycolyltransferase / mycolyltransferase Ag85: NMQ04_00815, NMQ04_03720.
(7) From the product of step 4: Trehalose monomycolate + D-Glucose <=> Glucose monomycolate. Trehalose monomycolate + D-Glucose <=> alpha,alpha-Trehalose + Glucose monomycolate (R13280, EC 2.3.1.-). Catalysed by diacylglycerol O-acyltransferase / trehalose O-mycolyltransferase / mycolyltransferase Ag85: NMQ04_00815, NMQ04_03720.

[Ornithine biosynthesis, glutamate => ornithine (module M00028, complete in this genome)]
(1) L-Glutamate <=> N-Acetyl-L-glutamate. Acetyl-CoA + L-Glutamate <=> CoA + N-Acetyl-L-glutamate (R00259, EC 2.3.1.1). Catalysed by amino-acid N-acetyltransferase: NMQ04_08835; glutamate N-acetyltransferase / amino-acid N-acetyltransferase: argJ (NMQ04_11745); N-acetylglutamate synthase: NMQ04_16780.
(2) N-Acetyl-L-glutamate <=> N-Acetyl-L-glutamate 5-phosphate. ATP + N-Acetyl-L-glutamate <=> ADP + N-Acetyl-L-glutamate 5-phosphate (R02649, EC 2.7.2.8). Catalysed by acetylglutamate kinase: argB (NMQ04_11740).
(3) N-Acetyl-L-glutamate 5-phosphate <=> N-Acetyl-L-glutamate 5-semialdehyde. N-Acetyl-L-glutamate 5-semialdehyde + Orthophosphate + NADP+ <=> N-Acetyl-L-glutamate 5-phosphate + NADPH + H+ (R03443, EC 1.2.1.38). Catalysed by N-acetyl-gamma-glutamyl-phosphate reductase: argC (NMQ04_11750).
(4) N-Acetyl-L-glutamate 5-semialdehyde <=> N-Acetylornithine. N-Acetylornithine + 2-Oxoglutarate <=> N-Acetyl-L-glutamate 5-semialdehyde + L-Glutamate (R02283, EC 2.6.1.11). Catalysed by acetylornithine/N-succinyldiaminopimelate aminotransferase: NMQ04_11735.
(5) N-Acetylornithine <=> L-Ornithine. N-Acetylornithine + L-Glutamate <=> L-Ornithine + N-Acetyl-L-glutamate (R02282, EC 2.3.1.35). Catalysed by glutamate N-acetyltransferase / amino-acid N-acetyltransferase: argJ.

[Guanine ribonucleotide biosynthesis, IMP => GDP,GTP (module M00050, complete in this genome)]
(1) IMP <=> Xanthosine 5'-phosphate. IMP + NAD+ + H2O <=> Xanthosine 5'-phosphate + NADH + H+ (R01130, EC 1.1.1.205). Catalysed by IMP dehydrogenase: NMQ04_15005, guaB (NMQ04_15010).
(2) Xanthosine 5'-phosphate <=> GMP. ATP + Xanthosine 5'-phosphate + Ammonia <=> AMP + Diphosphate + GMP (R01230, EC 6.3.5.2). Catalysed by GMP synthase (glutamine-hydrolysing): guaA (NMQ04_14995). Alternatively: ATP + Xanthosine 5'-phosphate + L-Glutamine + H2O <=> AMP + Diphosphate + GMP + L-Glutamate (R01231, EC 6.3.5.2). Catalysed by GMP synthase (glutamine-hydrolysing): guaA.
(3) GMP <=> GDP. ATP + GMP <=> ADP + GDP (R00332, EC 2.7.4.8). Catalysed by guanylate kinase: gmk (NMQ04_09695).
(4) GDP <=> GTP. ATP + GDP <=> ADP + GTP (R00330, EC 2.7.4.6). Catalysed by nucleoside-diphosphate kinase: ndk.

[Pyrimidine ribonucleotide biosynthesis, UMP => UDP/UTP,CDP/CTP (module M00052, complete in this genome)]
(1) UMP <=> UDP. ATP + UMP <=> ADP + UDP (R00158, EC 2.7.4.22). Catalysed by uridylate kinase: pyrH (NMQ04_08465).
(2) UDP <=> UTP. ATP + UDP <=> ADP + UTP (R00156, EC 2.7.4.6). Catalysed by nucleoside-diphosphate kinase: ndk.
(3) UTP <=> CTP. ATP + UTP + Ammonia <=> ADP + Orthophosphate + CTP (R00571, EC 6.3.4.2). Catalysed by CTP synthase: NMQ04_11635. Alternatively: ATP + UTP + L-Glutamine + H2O <=> ADP + Orthophosphate + CTP + L-Glutamate (R00573, EC 6.3.4.2). Catalysed by CTP synthase: NMQ04_11635.
(4) CTP <=> CDP. ATP + CDP <=> ADP + CTP (R00570, EC 2.7.4.6). Catalysed by nucleoside-diphosphate kinase: ndk.

[Ectoine biosynthesis, aspartate => ectoine (module M00033, complete in this genome)]
(1) L-Aspartate <=> 4-Phospho-L-aspartate. Reaction R00480 (NMQ04_01830), as in step 1 of module M00016.
(2) 4-Phospho-L-aspartate <=> L-Aspartate 4-semialdehyde. Reaction R02291 (NMQ04_01835), as in step 2 of module M00016.
(3) L-Aspartate 4-semialdehyde <=> L-2,4-Diaminobutanoate. L-Glutamate + L-Aspartate 4-semialdehyde <=> 2-Oxoglutarate + L-2,4-Diaminobutanoate (R06977, EC 2.6.1.76). Catalysed by diaminobutyrate-2-oxoglutarate transaminase: ectB (NMQ04_08200).
(4) L-2,4-Diaminobutanoate <=> N(gamma)-Acetyldiaminobutyrate. L-2,4-Diaminobutanoate + Acetyl-CoA <=> N(gamma)-Acetyldiaminobutyrate + CoA (R06978, EC 2.3.1.178). Catalysed by L-2,4-diaminobutyric acid acetyltransferase: ectA (NMQ04_08205).
(5) N(gamma)-Acetyldiaminobutyrate <=> Ectoine. N(gamma)-Acetyldiaminobutyrate <=> H2O + Ectoine (R06979, EC 4.2.1.108). Catalysed by L-ectoine synthase: NMQ04_08195.

[Coenzyme A biosynthesis, pantothenate => CoA (module M00120, complete in this genome)]
(1) Pantothenate <=> D-4'-Phosphopantothenate. ATP + Pantothenate <=> ADP + D-4'-Phosphopantothenate (R03018, EC 2.7.1.33). Catalysed by type I pantothenate kinase: coaA (NMQ04_05340); type III pantothenate kinase: NMQ04_02245.
(2) D-4'-Phosphopantothenate <=> (R)-4'-Phosphopantothenoyl-L-cysteine. CTP + D-4'-Phosphopantothenate + L-Cysteine <=> CMP + Diphosphate + (R)-4'-Phosphopantothenoyl-L-cysteine (R04231, EC 6.3.2.5). Catalysed by phosphopantothenoylcysteine decarboxylase / phosphopantothenate---cysteine ligase: coaBC (NMQ04_09705).
(3) (R)-4'-Phosphopantothenoyl-L-cysteine <=> Pantetheine 4'-phosphate. (R)-4'-Phosphopantothenoyl-L-cysteine <=> Pantetheine 4'-phosphate + CO2 (R03269, EC 4.1.1.36). Catalysed by phosphopantothenoylcysteine decarboxylase / phosphopantothenate---cysteine ligase: coaBC.
(4) Pantetheine 4'-phosphate <=> Dephospho-CoA. ATP + Pantetheine 4'-phosphate <=> Diphosphate + Dephospho-CoA (R03035, EC 2.7.7.3). Catalysed by pantetheine-phosphate adenylyltransferase: coaD (NMQ04_08270).
(5) Dephospho-CoA <=> CoA. ATP + Dephospho-CoA <=> ADP + CoA (R00130, EC 2.7.1.24). Catalysed by dephospho-CoA kinase: coaE (NMQ04_11875).

[Biotin biosynthesis, pimeloyl-ACP/CoA => biotin (module M00123, complete in this genome)]
(1) Pimeloyl-[acyl-carrier protein] <=> 8-Amino-7-oxononanoate. Pimeloyl-[acyl-carrier protein] + L-Alanine <=> 8-Amino-7-oxononanoate + Acyl-carrier protein + CO2 (R10124, EC 2.3.1.47). Catalysed by 8-amino-7-oxononanoate synthase: NMQ04_12475.
(2) New starting compound: Pimeloyl-CoA <=> 8-Amino-7-oxononanoate. Pimeloyl-CoA + L-Alanine <=> 8-Amino-7-oxononanoate + CoA + CO2 (R03210, EC 2.3.1.47). Catalysed by 8-amino-7-oxononanoate synthase: NMQ04_12475.
(3) 8-Amino-7-oxononanoate <=> 7,8-Diaminononanoate. S-Adenosyl-L-methionine + 8-Amino-7-oxononanoate <=> S-Adenosyl-4-methylthio-2-oxobutanoate + 7,8-Diaminononanoate (R03231, EC 2.6.1.62). Catalysed by adenosylmethionine---8-amino-7-oxononanoate aminotransferase: NMQ04_12480.
(4) 7,8-Diaminononanoate <=> Dethiobiotin. ATP + 7,8-Diaminononanoate + CO2 <=> ADP + Orthophosphate + Dethiobiotin (R03182, EC 6.3.3.3). Catalysed by dethiobiotin synthetase: bioD (NMQ04_12470).
(5) Dethiobiotin <=> Biotin. Dethiobiotin + Sulfur donor + 2 S-Adenosyl-L-methionine + 2 e- + 2 H+ <=> Biotin + 2 L-Methionine + 2 5'-Deoxyadenosine (R01078, EC 2.8.1.6). Catalysed by biotin synthase: bioB (NMQ04_12405).

[Assimilatory sulfate reduction, sulfate => H2S (module M00176, complete in this genome)]
(1) Sulfate <=> Adenylyl sulfate. ATP + Sulfate <=> Diphosphate + Adenylyl sulfate (R00529, EC 2.7.7.4). Catalysed by bifunctional enzyme CysN/CysC: cysC (NMQ04_07305); sulfate adenylyltransferase subunit 1: NMQ04_13355; sulfate adenylyltransferase subunit 2: cysD (NMQ04_07300), NMQ04_13350.
(2) Adenylyl sulfate <=> 3'-Phosphoadenylyl sulfate. ATP + Adenylyl sulfate <=> ADP + 3'-Phosphoadenylyl sulfate (R00509, EC 2.7.1.25). Catalysed by bifunctional enzyme CysN/CysC: cysC.
(3) 3'-Phosphoadenylyl sulfate <=> Sulfite. Thioredoxin + 3'-Phosphoadenylyl sulfate <=> Thioredoxin disulfide + Sulfite + Adenosine 3',5'-bisphosphate (R02021, EC 1.8.4.8). Catalysed by phosphoadenosine phosphosulfate reductase: NMQ04_13345.
(4) Sulfite <=> Hydrogen sulfide. Hydrogen sulfide + 3 NADP+ + 3 H2O <=> Sulfite + 3 NADPH + 3 H+ (R00858, EC 1.8.1.2). Catalysed by sulfite reductase (NADPH) flavoprotein alpha-component: NMQ04_20865. Alternatively: Hydrogen sulfide + 6 Oxidized ferredoxin + 3 H2O <=> Sulfite + 6 Reduced ferredoxin + 6 H+ (R00859, EC 1.8.7.1). Catalysed by sulfite reductase (ferredoxin): NMQ04_13340.

[Fatty acid biosynthesis, initiation (module M00082, complete in this genome)]
(1) Acetyl-CoA <=> Malonyl-CoA. Reaction R00742 (NMQ04_14305, NMQ04_14605, NMQ04_13095), as in step 1 of module M00885.
(2) Malonyl-CoA <=> Malonyl-[acyl-carrier protein]. Reaction R01626 (NMQ04_13080, NMQ04_07670), as in step 2 of module M00885.
(3) From the substrate of step 1: Acetyl-CoA <=> Acetyl-[acyl-carrier protein]. Acetyl-CoA + Acyl-carrier protein <=> CoA + Acetyl-[acyl-carrier protein] (R01624, EC 2.3.1.-). Catalysed by fatty acid synthase, bacteria type: NMQ04_07670.
(4) Acetyl-[acyl-carrier protein] + Malonyl-[acyl-carrier protein] <=> Acetoacetyl-[acp]. Reaction R04355 (NMQ04_07670), as in step 1 of module M00083.
Alternative to steps 3-4: Acetyl-CoA + Malonyl-[acyl-carrier protein] <=> Acetoacetyl-[acp]. Acetyl-CoA + Malonyl-[acyl-carrier protein] <=> Acetoacetyl-[acp] + CoA + CO2 (R10707, EC 2.3.1.180). Catalysed by 3-oxoacyl-[acyl-carrier-protein] synthase III: NMQ04_06415.

[Galactofuranan biosynthesis, decaprenyl phosphate + UDP-GlcNAc (+ dTDP-Rha/UDP-Galf) => GL-5 (module M00888, complete in this genome)]
(1) Decaprenol phosphate + UDP-N-acetyl-D-glucosamine <=> GlcNAc-pyrophosphoryldecaprenol. UDP-N-acetyl-D-glucosamine + Decaprenol phosphate <=> UMP + GlcNAc-pyrophosphoryldecaprenol (R12075, EC 2.7.8.35). Catalysed by UDP-GlcNAc:undecaprenyl-phosphate/decaprenyl-phosphate GlcNAc-1-phosphate transferase: NMQ04_07395.
(2) GlcNAc-pyrophosphoryldecaprenol + dTDP-L-rhamnose <=> Rhamnosyl-N-acetyl-glucosaminyl-decaprenyl diphosphate. dTDP-L-rhamnose + GlcNAc-pyrophosphoryldecaprenol <=> dTDP + Rhamnosyl-N-acetyl-glucosaminyl-decaprenyl diphosphate (R12077, EC 2.4.1.289). Catalysed by N-acetylglucosaminyl-diphospho-decaprenol L-rhamnosyltransferase: NMQ04_14490.
(3) Rhamnosyl-N-acetyl-glucosaminyl-decaprenyl diphosphate + UDP-alpha-D-galactofuranose <=> Glycolipid 3. UDP-alpha-D-galactofuranose + Rhamnosyl-N-acetyl-glucosaminyl-decaprenyl diphosphate <=> UDP + Glycolipid 3 (R12078, EC 2.4.1.287). Catalysed by rhamnopyranosyl-N-acetylglucosaminyl-diphospho-decaprenol beta-1,3/1,4-galactofuranosyltransferase: NMQ04_01005.
(4) Glycolipid 3 <=> Glycolipid 4. UDP-alpha-D-galactofuranose + Glycolipid 3 <=> UDP + Glycolipid 4 (R12079, EC 2.4.1.287). Catalysed by rhamnopyranosyl-N-acetylglucosaminyl-diphospho-decaprenol beta-1,3/1,4-galactofuranosyltransferase: NMQ04_01005.
(5) Glycolipid 4 <=> Glycolipid 5. UDP-alpha-D-galactofuranose + Glycolipid 4 <=> UDP + Glycolipid 5 (R12080, EC 2.4.1.288). Catalysed by galactofuranosylgalactofuranosylrhamnosyl-N-acetylglucosaminyl-diphospho-decaprenol beta-1,5/1,6-galactofuranosyltransferase: NMQ04_00795, NMQ04_00950.

[GABA (gamma-Aminobutyrate) shunt (module M00027, complete in this genome)]
(1) L-Glutamate <=> 4-Aminobutanoate. L-Glutamate <=> 4-Aminobutanoate + CO2 (R00261, EC 4.1.1.15). Catalysed by glutamate decarboxylase: NMQ04_13670.
(2) 4-Aminobutanoate <=> Succinate semialdehyde. 4-Aminobutanoate + 2-Oxoglutarate <=> Succinate semialdehyde + L-Glutamate (R01648, EC 2.6.1.19). Catalysed by 4-aminobutyrate aminotransferase: NMQ04_02540; 4-aminobutyrate aminotransferase / (S)-3-amino-2-methylpropionate transaminase / 5-aminovalerate transaminase: gabT (NMQ04_21180), gabT (NMQ04_21430).
(3) Succinate semialdehyde <=> Succinate. Succinate semialdehyde + NAD+ + H2O <=> Succinate + NADH + H+ (R00713, EC 1.2.1.16). Catalysed by succinate-semialdehyde dehydrogenase / glutarate-semialdehyde dehydrogenase: NMQ04_00490, NMQ04_04545, NMQ04_21435. Alternatively: Succinate semialdehyde + NADP+ + H2O <=> Succinate + NADPH + H+ (R00714, EC 1.2.1.16, 1.2.1.79). Catalysed by succinate-semialdehyde dehydrogenase / glutarate-semialdehyde dehydrogenase: NMQ04_00490, NMQ04_04545, NMQ04_21435.
